output_orthofinder_from_HS (PaulineGHG/aucomana): pentose phosphate pathway (partial)
Organism: an organism or community that the file does not name
3 reactions and 3 genes.

1. ribulose-phosphate 3-epimerase
   D-ribulose 5-phosphate <-> D-xylulose 5-phosphate  (cytosol)
   Genes: EC042_3647

2. transketolase
   D-sedoheptulose 7-phosphate + D-glyceraldehyde 3-phosphate <-> D-ribose 5-phosphate + D-xylulose 5-phosphate  (cytosol)
   Genes: (EC042_3144) or (EC042_2664)

3. transketolase
   D-erythrose 4-phosphate + D-xylulose 5-phosphate <-> β-D-fructofuranose 6-phosphate + D-glyceraldehyde 3-phosphate  (cytosol)
   Genes: (EC042_3144) or (EC042_2664)

Genes: EC042_3144, EC042_2664, EC042_3647